574093.3 (emmamglass/PATHGENN): Terpenoid backbone biosynthesis
Organism: Streptococcus pneumoniae AP200
11 reactions and 7 genes.
The model file names no subsystems; reactions are grouped by the subsystem or pathway that their identifiers have in BiGG, VMH, KEGG or MetaCyc, so a group may be only a fragment of its pathway.
Identifiers like sth:STH1670 are KEGG genes, often of other species, which seem to stand in for this genome's matching genes.

reaction | equation | compartment | EC | gene rule | PMID
(E)-4-hydroxy-3-methylbut-2-en-1-yl diphosphate reductase | 1-Hydroxy-2-methyl-2-butenyl 4-diphosphate + NADH + H+ => H2O + NAD + DMAPP | cytosol | 1.17.1.2 | sth:STH1670 | -
(2E,6E)-farnesyl diphosphate synthetase | DMAPP + Isopentenyldiphosphate => PPi + H+ + Geranyldiphosphate | cytosol | 2.5.1.1 | spn:SP_1205 | -
(2E,6E)-farnesyl diphosphate synthase | Isopentenyldiphosphate + Geranyldiphosphate => PPi + Farnesyldiphosphate + H+ | cytosol | 2.5.1.10 | spn:SP_1205 | -
Trans,Trans-Farnesyl-Diphosphate:Isopentenyl-Diphosphate Farnesyltranstransferase | Isopentenyldiphosphate + Farnesyldiphosphate => Geranylgeranyl diphosphate + PPi + H+ | cytosol | 2.5.1.29 | spn:SP_1205 | -
Isopentenylpyrophosphate Isomerase | Isopentenyldiphosphate <=> DMAPP | cytosol | 5.3.3.2 | spn:SP_0384 | -
(E)-4-hydroxy-3-methylbut-2-en-1-yl diphosphate reductase | NADPH + H+ + 1-Hydroxy-2-methyl-2-butenyl 4-diphosphate => H2O + NADP + Isopentenyldiphosphate | cytosol | 1.17.1.2 | sth:STH1670 | -
Di-Trans,Poly-Cis-Decaprenyl-Diphosphate:Isopentenyl-Diphosphate | trans,trans,cis-Geranylgeranyl diphosphate + 7 Isopentenyldiphosphate => 7 PPi + 7 H+ + Bactoprenyl diphosphate | cytosol | 2.5.1.31 | spn:SP_0261 | -
Hydroxymethylglutaryl-Coa Reductase | Mevalonic acid + 2 NAD + CoA <=> 2 NADH + 2 H+ + HMG-CoA | cytosol | 1.1.1.88 | spd:SPD_1536 | -
ATP:(R)-mevalonate 5-phosphotransferase | ATP + Mevalonic acid <=> 5-phosphomevalonate + ADP + H+ | cytosol | 2.7.1.36 | - | -
Atp:(R)-5-Phosphomevalonate Phosphotransferase | 5-phosphomevalonate + ATP + H+ <=> ADP + 5-diphosphomevalonate | cytosol | 2.7.4.2 | spn:SP_0383 | -
Atp:(R)-5-Diphosphomevalonate Carboxy-Lyase (Adding Atp; Isopentenyl-Diphosphate-Forming) | 5-diphosphomevalonate + ATP => Isopentenyldiphosphate + ADP + Phosphate + CO2 | cytosol | 4.1.1.33 | spd:SPD_0347 | -

Genes: spn:SP_1205, spd:SPD_0347, spn:SP_0383, sth:STH1670, spn:SP_0384, spd:SPD_1536, spn:SP_0261